One subsystem of akk_GCF_023516715.1 (Zhangjyfree/fast-mic-manuscript), a genome-scale metabolic model of an organism or community that the file does not name: 4 reactions and 1 gene.

- D-glucose-6-phosphate ⇌ D-fructose-6-phosphate in the cytosol. D-glucose-6-phosphate aldose-ketose-isomerase (EC 5.3.1.9), encoded by NZ_JAMGSI010000001_1_848. KEGG R00771; MetaNetX MNXR106678.
- beta-D-Glucose 6-phosphate ⇌ D-fructose-6-phosphate in the cytosol. beta-D-Glucose 6-phosphate ketol-isomerase (EC 5.3.1.9), encoded by NZ_JAMGSI010000001_1_848.
- D-glucose-6-phosphate ⇌ beta-D-Glucose 6-phosphate in the cytosol. alpha-D-Glucose 6-phosphate ketol-isomerase (EC 5.3.1.9), encoded by NZ_JAMGSI010000001_1_848.
- 6-O-phosphonato-alpha-D-glucopyranose ⇌ 6-O-phosphonato-beta-D-fructofuranose in the cytosol. alpha-D-Glucose 6-phosphate ketol-isomerase (EC 5.3.1.9), encoded by NZ_JAMGSI010000001_1_848.

Subsystem: UDP-N-acetyl-D-glucosamine biosynthesis I